Pathway: 2-Oxocarboxylic acid metabolism - Brevibacillus sp. HD3.3A
KEGG pathway breh01210
Organism: Brevibacillus sp. HD3.3A (Prokaryotes > Bacteria > Bacilli > Brevibacillus)
Derived from the reference map by orthology, which does not show that the pathway is active here.
Only part of this genome's gene assignments is listed here.
Class: Pathway map

[Valine/isoleucine biosynthesis, pyruvate => valine / 2-oxobutanoate => isoleucine (module M00019, complete in this genome)]
1) Pyruvate => (S)-2-Acetolactate. (S)-2-Acetolactate + CO2 <=> 2 Pyruvate (R00226, EC 2.2.1.6). Catalysed by acetolactate synthase I/II/III large subunit: ilvB (HP435_08190); acetolactate synthase I/III small subunit: ilvN (HP435_08195).
2) (S)-2-Acetolactate <=> 3-Hydroxy-3-methyl-2-oxobutanoic acid (R05071, EC 1.1.1.86). Catalysed by ketol-acid reductoisomerase: ilvC (HP435_08200).
3) 3-Hydroxy-3-methyl-2-oxobutanoic acid => (R)-2,3-Dihydroxy-3-methylbutanoate. (R)-2,3-Dihydroxy-3-methylbutanoate + NADP+ <=> 3-Hydroxy-3-methyl-2-oxobutanoic acid + NADPH + H+ (R04440, EC 1.1.1.86). Catalysed by ketol-acid reductoisomerase: ilvC.
Alternative to steps 2-3: (S)-2-Acetolactate => (R)-2,3-Dihydroxy-3-methylbutanoate. (R)-2,3-Dihydroxy-3-methylbutanoate + NADP+ <=> (S)-2-Acetolactate + NADPH + H+ (R04439, EC 1.1.1.86). Catalysed by ketol-acid reductoisomerase: ilvC.
4) (R)-2,3-Dihydroxy-3-methylbutanoate => 3-Methyl-2-oxobutanoic acid. (R)-2,3-Dihydroxy-3-methylbutanoate <=> 3-Methyl-2-oxobutanoic acid + H2O (R04441, EC 4.2.1.9). Catalysed by dihydroxy-acid dehydratase: ilvD (HP435_20650).
5) 3-Methyl-2-oxobutanoic acid <=> L-Valine. Reaction R01214.
6) New starting compound: 2-Oxobutanoate => (S)-2-Aceto-2-hydroxybutanoate. Pyruvate + 2-Oxobutanoate <=> (S)-2-Aceto-2-hydroxybutanoate + CO2 (R08648, EC 2.2.1.6). Catalysed by acetolactate synthase I/II/III large subunit: ilvB; acetolactate synthase I/III small subunit: ilvN.
7) (S)-2-Aceto-2-hydroxybutanoate <=> (R)-3-Hydroxy-3-methyl-2-oxopentanoate (R05069, EC 1.1.1.86). Catalysed by ketol-acid reductoisomerase: ilvC.
8) (R)-3-Hydroxy-3-methyl-2-oxopentanoate => (R)-2,3-Dihydroxy-3-methylpentanoate. (R)-2,3-Dihydroxy-3-methylpentanoate + NADP+ <=> (R)-3-Hydroxy-3-methyl-2-oxopentanoate + NADPH + H+ (R05068, EC 1.1.1.86). Catalysed by ketol-acid reductoisomerase: ilvC.
9) (R)-2,3-Dihydroxy-3-methylpentanoate => (S)-3-Methyl-2-oxopentanoic acid. (R)-2,3-Dihydroxy-3-methylpentanoate <=> (S)-3-Methyl-2-oxopentanoic acid + H2O (R05070, EC 4.2.1.9). Catalysed by dihydroxy-acid dehydratase: ilvD.
10) (S)-3-Methyl-2-oxopentanoic acid <=> L-Isoleucine. Reaction R02199.

[Citrate cycle, first carbon oxidation, oxaloacetate => 2-oxoglutarate (module M00010, complete in this genome)]
1) Oxaloacetate + Acetyl-CoA => Citrate. Citrate + CoA <=> Acetyl-CoA + H2O + Oxaloacetate (R00351, EC 2.3.3.5). Catalysed by 2-methylcitrate synthase: citZ (HP435_06925).
2) Citrate => Isocitrate. Citrate <=> cis-Aconitate + H2O (R01325, EC 4.2.1.3). Catalysed by aconitate hydratase A / 2-methylisocitrate dehydratase: acnA (HP435_20310). Then: Isocitrate <=> cis-Aconitate + H2O (R01900, EC 4.2.1.3). Catalysed by aconitate hydratase A / 2-methylisocitrate dehydratase: acnA. Alternatively: Citrate <=> Isocitrate (R01324, EC 4.2.1.3). Catalysed by aconitate hydratase A / 2-methylisocitrate dehydratase: acnA.
3) Isocitrate => 2-Oxoglutarate. Isocitrate + NADP+ <=> Oxalosuccinate + NADPH + H+ (R01899, EC 1.1.1.42). Catalysed by isocitrate dehydrogenase: icd (HP435_06930). Then: Oxalosuccinate <=> 2-Oxoglutarate + CO2 (R00268, EC 1.1.1.42). Catalysed by isocitrate dehydrogenase: icd. Alternatively: Isocitrate + NADP+ <=> 2-Oxoglutarate + CO2 + NADPH + H+ (R00267, EC 1.1.1.42). Catalysed by isocitrate dehydrogenase: icd.

[Leucine biosynthesis, 2-oxoisovalerate => 2-oxoisocaproate (module M00432, complete in this genome)]
1) 3-Methyl-2-oxobutanoic acid + Acetyl-CoA => alpha-Isopropylmalate. alpha-Isopropylmalate + CoA <=> Acetyl-CoA + 3-Methyl-2-oxobutanoic acid + H2O (R01213, EC 2.3.3.13). Catalysed by 2-isopropylmalate synthase: cimA (HP435_21075).
2) alpha-Isopropylmalate => (2R,3S)-3-Isopropylmalate. alpha-Isopropylmalate <=> 2-Isopropylmaleate + H2O (R03968, EC 4.2.1.33). Catalysed by 3-isopropylmalate/(R)-2-methylmalate dehydratase large subunit: leuC (HP435_13115); 3-isopropylmalate/(R)-2-methylmalate dehydratase small subunit: leuD (HP435_13110). Then: (2R,3S)-3-Isopropylmalate <=> 2-Isopropylmaleate + H2O (R04001, EC 4.2.1.33). Catalysed by 3-isopropylmalate/(R)-2-methylmalate dehydratase large subunit: leuC; 3-isopropylmalate/(R)-2-methylmalate dehydratase small subunit: leuD.
3) (2R,3S)-3-Isopropylmalate => 4-Methyl-2-oxopentanoate. (2R,3S)-3-Isopropylmalate + NAD+ <=> (2S)-2-Isopropyl-3-oxosuccinate + NADH + H+ (R04426, EC 1.1.1.85). Catalysed by 3-isopropylmalate dehydrogenase: leuB (HP435_08210). Then: 4-Methyl-2-oxopentanoate + CO2 <=> (2S)-2-Isopropyl-3-oxosuccinate (R01652). Non-enzymatic.

[Isoleucine biosynthesis, pyruvate => 2-oxobutanoate (module M00535, partly present)]
1) Pyruvate => (R)-2-Methylmalate. Reaction R07399.
2) (R)-2-Methylmalate => 2-Methylmaleate. (R)-2-Methylmalate <=> 2-Methylmaleate + H2O (R03896, EC 4.2.1.35). Catalysed by 3-isopropylmalate/(R)-2-methylmalate dehydratase large subunit: leuC; 3-isopropylmalate/(R)-2-methylmalate dehydratase small subunit: leuD.
3) 2-Methylmaleate => D-erythro-3-Methylmalate. 2-Methylmaleate + H2O <=> D-erythro-3-Methylmalate (R03898, EC 4.2.1.35). Catalysed by 3-isopropylmalate/(R)-2-methylmalate dehydratase large subunit: leuC; 3-isopropylmalate/(R)-2-methylmalate dehydratase small subunit: leuD.
4) D-erythro-3-Methylmalate => 2-Oxobutanoate. 2-Oxobutanoate + CO2 + NADH + H+ <=> D-erythro-3-Methylmalate + NAD+ (R00994, EC 1.1.1.85). Catalysed by 3-isopropylmalate dehydrogenase: leuB.

[Further reactions]
N-Acetyl-L-glutamate => N-Acetyl-L-glutamate 5-phosphate. ATP + N-Acetyl-L-glutamate <=> ADP + N-Acetyl-L-glutamate 5-phosphate (R02649, EC 2.7.2.8). Catalysed by acetylglutamate kinase: argB (HP435_25965).
N-Acetyl-L-glutamate 5-phosphate => N-Acetyl-L-glutamate 5-semialdehyde. N-Acetyl-L-glutamate 5-semialdehyde + Orthophosphate + NADP+ <=> N-Acetyl-L-glutamate 5-phosphate + NADPH + H+ (R03443, EC 1.2.1.38). Catalysed by N-acetyl-gamma-glutamyl-phosphate reductase: argC (HP435_25970).
2-Oxoglutarate => Succinyl-CoA. 2 Reduced ferredoxin + Succinyl-CoA + CO2 + 2 H+ <=> 2 Oxidized ferredoxin + 2-Oxoglutarate + CoA (R01197, EC 1.2.7.11, 1.2.7.3). Catalysed by 2-oxoglutarate/2-oxoacid ferredoxin oxidoreductase subunit beta: HP435_16500.
2-Oxoglutarate => Succinyl-CoA. 2-Oxoglutarate + CoA + NAD+ <=> Succinyl-CoA + CO2 + NADH + H+ (R08549, EC 1.2.1.105). Catalysed by dihydrolipoyl dehydrogenase: lpdA (HP435_07515), lpdA (HP435_12250), lpdA (HP435_15400), lpdA (HP435_16140), lpdA (HP435_28100).
2-Oxoadipate => Glutaryl-CoA. 2-Oxoadipate + CoA + NAD+ <=> Glutaryl-CoA + CO2 + NADH + H+ (R01933, EC 1.2.1.-). Catalysed by dihydrolipoyl dehydrogenase: lpdA.
Pyruvate => Acetyl-CoA. Pyruvate + CoA + NAD+ <=> Acetyl-CoA + CO2 + NADH + H+ (R00209, EC 1.2.1.104). Catalysed by pyruvate dehydrogenase E1 component subunit alpha: pdhA (HP435_16155); dihydrolipoyl dehydrogenase: lpdA; pyruvate dehydrogenase E2 component (dihydrolipoyllysine-residue acetyltransferase): HP435_15405, HP435_16145, HP435_28105.
Pyruvate => Acetyl-CoA. 2 Reduced ferredoxin + Acetyl-CoA + CO2 + 2 H+ <=> 2 Oxidized ferredoxin + Pyruvate + CoA (R01196, EC 1.2.7.11). Catalysed by 2-oxoglutarate/2-oxoacid ferredoxin oxidoreductase subunit beta: HP435_16500.
3-Methyl-2-oxobutanoic acid => 2-Methylpropanoyl-CoA. 3-Methyl-2-oxobutanoic acid + CoA + NAD+ <=> 2-Methylpropanoyl-CoA + CO2 + NADH + H+ (R01210, EC 1.2.1.25). Catalysed by 2-oxoisovalerate dehydrogenase E1 component subunit alpha: pdhA (HP435_15415); 2-oxoisovalerate dehydrogenase E1 component subunit beta: HP435_12260; dihydrolipoyl dehydrogenase: lpdA.
(S)-3-Methyl-2-oxopentanoic acid => (S)-2-Methylbutanoyl-CoA. (S)-3-Methyl-2-oxopentanoic acid + CoA + NAD+ <=> (S)-2-Methylbutanoyl-CoA + CO2 + NADH + H+ (R03171, EC 1.2.1.25). Catalysed by 2-oxoisovalerate dehydrogenase E1 component subunit alpha: pdhA; 2-oxoisovalerate dehydrogenase E1 component subunit beta: HP435_12260; dihydrolipoyl dehydrogenase: lpdA.
alpha-Isopropylmalate => (2R,3S)-3-Isopropylmalate. (2R,3S)-3-Isopropylmalate <=> alpha-Isopropylmalate (R10170, EC 4.2.1.33). Catalysed by 3-isopropylmalate/(R)-2-methylmalate dehydratase large subunit: leuC; 3-isopropylmalate/(R)-2-methylmalate dehydratase small subunit: leuD.
(2R,3S)-3-Isopropylmalate => 4-Methyl-2-oxopentanoate. (2R,3S)-3-Isopropylmalate + NAD+ <=> 4-Methyl-2-oxopentanoate + CO2 + NADH + H+ (R10052, EC 1.1.1.85). Catalysed by 3-isopropylmalate dehydrogenase: leuB.
4-Methyl-2-oxopentanoate => 3-Methylbutanoyl-CoA. 4-Methyl-2-oxopentanoate + CoA + NAD+ <=> 3-Methylbutanoyl-CoA + CO2 + NADH + H+ (R01651, EC 1.2.1.25). Catalysed by 2-oxoisovalerate dehydrogenase E1 component subunit alpha: pdhA; 2-oxoisovalerate dehydrogenase E1 component subunit beta: HP435_12260; dihydrolipoyl dehydrogenase: lpdA.
2-(2'-Methylthio)ethylmalic acid <=> 3-(2'-Methylthio)ethylmalic acid (R08620, EC 4.2.1.170). Catalysed by 3-isopropylmalate/(R)-2-methylmalate dehydratase large subunit: leuC.
2-(3'-Methylthio)propylmalic acid <=> 3-(3'-Methylthio)propylmalic acid (R08624, EC 4.2.1.170). Catalysed by 3-isopropylmalate/(R)-2-methylmalate dehydratase large subunit: leuC.
2-(4'-Methylthio)butylmalic acid <=> 3-(4'-Methylthio)butylmalic acid (R08628, EC 4.2.1.170). Catalysed by 3-isopropylmalate/(R)-2-methylmalate dehydratase large subunit: leuC.
2-(5'-Methylthio)pentylmalic acid <=> 3-(5'-Methylthio)pentylmalic acid (R08634, EC 4.2.1.170). Catalysed by 3-isopropylmalate/(R)-2-methylmalate dehydratase large subunit: leuC.
2-(6'-Methylthio)hexylmalic acid <=> 3-(6'-Methylthio)hexylmalic acid (R08641, EC 4.2.1.170). Catalysed by 3-isopropylmalate/(R)-2-methylmalate dehydratase large subunit: leuC.
2-(7'-Methylthio)heptylmalic acid <=> 3-(7'-Methylthio)heptylmalic acid (R08645, EC 4.2.1.170). Catalysed by 3-isopropylmalate/(R)-2-methylmalate dehydratase large subunit: leuC.

[Modules complete in this genome]
Valine/isoleucine biosynthesis, pyruvate => valine / 2-oxobutanoate => isoleucine (M00019)
Ornithine biosynthesis, glutamate => ornithine (M00028)
Citrate cycle, first carbon oxidation, oxaloacetate => 2-oxoglutarate (M00010)
Citrate cycle, second carbon oxidation, 2-oxoglutarate => oxaloacetate (M00011)
Leucine biosynthesis, 2-oxoisovalerate => 2-oxoisocaproate (M00432)
